One subsystem of NT5045 (franciscozorrilla/melanie_screen_GEMs), a genome-scale metabolic model of an organism or community that the file does not name: 51 reactions and 35 genes.
The model file names no subsystems; reactions are grouped by the subsystem or pathway that their identifiers have in BiGG, VMH, KEGG or MetaCyc, so a group may be only a fragment of its pathway.

- (S)-Propane-1,2-diol [extracellular space] ⇌ (S)-Propane-1,2-diol [cytosol]. S-Propane-1,2-diol facilitated transport, no gene assigned.
- H+ + L-Lactaldehyde + NADH ⇌ (S)-Propane-1,2-diol + NAD+ in the cytosol. Lacaldehyde reductase (S-propane-1,2-diol forming) (EC 1.1.1.77), encoded by NZ_NNSR01000074_1_46.
- 1,4-alpha-D-glucan → Maltohexaose in the periplasm. Alpha-amylase (periplasm), encoded by NZ_NNSR01000023_1_27.
- D-Glyceraldehyde + H+ + NADH ⇌ Glycerol + NAD+ in the cytosol. Alcohol dehydrogenase (glycerol) (EC 1.1.1.72), no gene assigned.
- Glycerol + NAD+ → Dihydroxyacetone + H+ + NADH in the cytosol. Glycerol dehydrogenase (EC 1.1.1.6), no gene assigned.
- Dihydroxyacetone + Phosphoenolpyruvate → Dihydroxyacetone phosphate + Pyruvate in the cytosol. Dihydroxyacetone phosphotransferase (EC 2.7.1.121), encoded by NZ_NNSR01000041_1_23.
- Glycerol 3-phosphate + NADP+ ⇌ Dihydroxyacetone phosphate + H+ + NADPH in the cytosol. Glycerol-3-phosphate dehydrogenase (NADP) (EC 1.1.1.94), encoded by NZ_NNSR01000063_1_21.
- D-Tagatose 1,6-biphosphate ⇌ Dihydroxyacetone phosphate + Glyceraldehyde 3-phosphate in the cytosol. Tagatose-bisphosphate aldolase (EC 4.1.2.40), no gene assigned.
- Methylisocitrate ⇌ Pyruvate + Succinate in the cytosol. Methylisocitrate lyase (EC 4.1.3.30), no gene assigned.
- NAD+ + Butanol ⇌ Butanal + H+ + NADH in the cytosol. Alcohol dehydrogenase (butanol) (EC 1.1.1, 1.1.1.-), encoded by NZ_NNSR01000073_1_158.
- Allantoate + 2 H+ + 2 H2O → CO2 + 2 Ammonium + (-)-Ureidoglycolate in the cytosol. Allantoate amidohydrolase (EC 3.5.3.9), encoded by NZ_NNSR01000074_1_39.
- N-Acetyl-D-mannosamine + ATP → N-Acetyl-D-mannosamine 6-phosphate + ADP + H+ in the cytosol. N-acetyl-D-mannosamine kinase (EC 2.7.1.60), encoded by NZ_NNSR01000072_1_52.
- N-Acetyl-D-mannosamine 6-phosphate ⇌ N-Acetyl-D-glucosamine 6-phosphate in the cytosol. N-acetylmannosamine 6-phosphate epimerase (EC 5.1.3.9), no gene assigned.
- D Arabinose ⇌ D-Ribulose in the cytosol. L-fucose isomerase (EC 5.3.1.3), encoded by NZ_NNSR01000072_1_121.
- ATP + D-Fructose 1-phosphate → ADP + D-Fructose 1,6-bisphosphate + H+ in the cytosol. Fructose-1-phosphate kinase (EC 2.7.1.56), encoded by NZ_NNSR01000041_1_41.
- H2O + Melibiose → D-Galactose + D-Glucose in the cytosol. A-galactosidase (melibiose) (EC 3.2.1.22), encoded by NZ_NNSR01000016_1_48.
- ATP + D-Galactose ⇌ ADP + Alpha-D-Galactose 1-phosphate + H+ in the cytosol. Galactokinase (EC 2.7.1.6), encoded by NZ_NNSR01000053_1_11.
- Alpha-D-Galactose 1-phosphate + UDPglucose ⇌ D-Glucose 1-phosphate + UDPgalactose in the cytosol. UDPglucose--hexose-1-phosphate uridylyltransferase (EC 2.7.7.12), no gene assigned.
- D-Glucose 1-phosphate ⇌ D-Glucose 6-phosphate in the cytosol. Phosphoglucomutase (EC 5.4.2.5), encoded by NZ_NNSR01000013_1_71 or NZ_NNSR01000038_1_36 or NZ_NNSR01000072_1_7.
- UDPglucose ⇌ UDPgalactose in the cytosol. UDPglucose 4-epimerase (EC 5.1.3.2), encoded by NZ_NNSR01000053_1_10 or NZ_NNSR01000073_1_55 or NZ_NNSR01000074_1_27.
- Galactitol 1-phosphate + NAD+ ⇌ H+ + NADH + D-Tagatose 6-phosphate in the cytosol. Galactitol-1-phosphate dehydrogenase (EC 1.1.1.251, 1.1.1.), no gene assigned.
- ATP + D-Tagatose 6-phosphate → ADP + H+ + D-Tagatose 1,6-biphosphate in the cytosol. Phosphofructokinase (EC 2.7.1.56), encoded by NZ_NNSR01000026_1_26 or NZ_NNSR01000073_1_68.
- Hydroxypyruvate ⇌ 2-Hydroxy-3-oxopropanoate in the cytosol. Hydroxypyruvate isomerase (EC 5.3.1.22), no gene assigned.
- 2-Hydroxy-3-oxopropanoate + H+ + NADH ⇌ (R)-Glycerate + NAD+ in the cytosol. Tartronate semialdehyde reductase (EC 1.1.1.60), no gene assigned.
- H+ + Hydroxypyruvate + NADH → (R)-Glycerate + NAD+ in the cytosol. Hydroxypyruvate reductase (NADH) (EC 1.1.1.81), encoded by NZ_NNSR01000041_1_2.
- Myo-Inositol + NADP+ ⇌ H+ + NADPH + 2-Inosose in the cytosol. Ketoinositol reductase, encoded by NZ_NNSR01000069_1_94.
- H2O + Lactose → D-Galactose + D-Glucose in the cytosol. B-galactosidase (EC 3.2.1.23), encoded by NZ_NNSR01000026_1_18.
- H2O + Lactose → D-Galactose + D-Glucose in the periplasm. B-galactosidase (EC 3.2.1.23), encoded by NZ_NNSR01000026_1_18.
- H2O + L-Lactaldehyde + NAD+ → 2 H+ + L-Lactate + NADH in the cytosol. Lactaldehyde dehydrogenase (EC 1.2.1.22), no gene assigned.
- H+ + (S)-Methylmalonyl-CoA → CO2 + Propanoyl-CoA in the cytosol. Methylmalonyl-CoA decarboxylase (EC 4.1.1.9), no gene assigned.
- H2O + Oxaloacetate + Propanoyl-CoA → 2-Methylcitrate + CoA + H+ in the cytosol. 2-methylcitrate synthase (EC 2.3.3.5), encoded by NZ_NNSR01000032_1_24.
- 2-Oxobutanoate + CoA + Ferredoxin (oxidized form 4:2) ⇌ CO2 + H+ + Propanoyl-CoA + Ferredoxin (reduced form 4:2) in the cytosol. Pyruvate synthase, no gene assigned.
- Phosphate + Propanoyl-CoA → CoA + Propanoyl phosphate in the cytosol. Phosphate acetyltransferase (EC 2.3.1.8), no gene assigned.
- ADP + Propanoyl phosphate ⇌ ATP + Propionate (n-C3:0) in the cytosol. Propionate kinase (EC 2.7.2.15), encoded by NZ_NNSR01000073_1_155.
- Trehalose ⇌ Maltose in the cytosol. Maltose trehalose isomerase (EC 5.4.99.16), encoded by NZ_NNSR01000073_1_94.
- Maltose + Maltotriose → D-Glucose + Maltotetraose in the cytosol. Amylomaltase (maltotriose) (EC 2.4.1.25), encoded by NZ_NNSR01000073_1_27.
- Maltose + Maltotetraose → D-Glucose + Maltopentaose in the cytosol. Amylomaltase (maltotetraose) (EC 2.4.1.25), encoded by NZ_NNSR01000073_1_27.
- Maltose + Maltopentaose → D-Glucose + Maltohexaose in the cytosol. Amylomaltase (maltopentaose) (EC 2.4.1.25), encoded by NZ_NNSR01000073_1_27.
- Maltose + Maltohexaose → D-Glucose + Maltoheptaose in the cytosol. Amylomaltase (maltohexaose) (EC 2.4.1.25), encoded by NZ_NNSR01000073_1_27.
- H2O + Maltoheptaose → D-Glucose + Maltohexaose in the cytosol. Maltodextrin glucosidase (maltoheptaose) (EC 3.2.1.20), encoded by NZ_NNSR01000016_1_48 or NZ_NNSR01000073_1_94.
- H2O + Maltohexaose → D-Glucose + Maltopentaose in the cytosol. Maltodextrin glucosidase (maltohexaose) (EC 3.2.1.20), encoded by NZ_NNSR01000016_1_48 or NZ_NNSR01000073_1_94.
- H2O + Maltopentaose → D-Glucose + Maltotetraose in the cytosol. Maltodextrin glucosidase (maltopentaose) (EC 3.2.1.74), encoded by NZ_NNSR01000016_1_48 or NZ_NNSR01000073_1_94.
- H2O + Maltotetraose → D-Glucose + Maltotriose in the cytosol. Maltodextrin glucosidase (maltotetraose), encoded by NZ_NNSR01000016_1_48 or NZ_NNSR01000063_1_118 or NZ_NNSR01000073_1_94.
- H2O + Maltotriose → D-Glucose + Maltose in the cytosol. Maltodextrin glucosidase (maltotriose) (EC 3.2.1.20), encoded by NZ_NNSR01000016_1_48 or NZ_NNSR01000063_1_118 or NZ_NNSR01000073_1_94.
- 2-Oxobutanoate + CoA → Formate + Propanoyl-CoA in the cytosol. 2-Oxobutanoate formate lyase (EC 2.3.1.54), encoded by NZ_NNSR01000032_1_10 or NZ_NNSR01000032_1_11 or (NZ_NNSR01000032_1_10 and NZ_NNSR01000032_1_11).
- 2-Phosphoglycolate + H2O → Glycolate + Phosphate in the cytosol. Phosphoglycolate phosphatase (EC 3.1.3.18), encoded by NZ_NNSR01000041_1_36 or NZ_NNSR01000045_1_13 or NZ_NNSR01000070_1_19 or NZ_NNSR01000073_1_209.
- D-Mannose 1-phosphate ⇌ D-Mannose 6-phosphate in the cytosol. Phosphomannomutase (EC 5.4.2.8), encoded by NZ_NNSR01000072_1_21.
- ATP + D-Ribose → ADP + H+ + Alpha-D-Ribose 5-phosphate in the cytosol. Ribokinase (EC 2.7.1.15), no gene assigned.
- H2O + Sucrose → D-Fructose + D-Glucose in the cytosol. Sucrose hydrolyzing enzyme (EC 3.2.1.48), encoded by NZ_NNSR01000073_1_94.
- ATP + D-Fructose → ADP + D-Fructose 6-phosphate + H+ in the cytosol. Hexokinase (D-fructose:ATP) (EC 2.7.1.4), no gene assigned.
- H2O + Alpha,alpha'-Trehalose 6-phosphate → D-Glucose 6-phosphate + D-Glucose in the cytosol. Trehalose-6-phosphate hydrolase (EC 3.2.1.93), encoded by NZ_NNSR01000069_1_100.

Genes: NZ_NNSR01000023_1_27, NZ_NNSR01000073_1_158, NZ_NNSR01000074_1_39, NZ_NNSR01000073_1_27, NZ_NNSR01000072_1_52, NZ_NNSR01000072_1_121, NZ_NNSR01000041_1_23, NZ_NNSR01000041_1_41, NZ_NNSR01000063_1_21, NZ_NNSR01000053_1_11, NZ_NNSR01000016_1_48, NZ_NNSR01000041_1_2, NZ_NNSR01000069_1_94, NZ_NNSR01000026_1_18, NZ_NNSR01000074_1_46, NZ_NNSR01000032_1_24, NZ_NNSR01000063_1_118, NZ_NNSR01000073_1_94, NZ_NNSR01000032_1_10, NZ_NNSR01000032_1_11, NZ_NNSR01000026_1_26, NZ_NNSR01000073_1_68, NZ_NNSR01000041_1_36, NZ_NNSR01000045_1_13, NZ_NNSR01000070_1_19, NZ_NNSR01000073_1_209, NZ_NNSR01000013_1_71, NZ_NNSR01000038_1_36, NZ_NNSR01000072_1_7, NZ_NNSR01000072_1_21, NZ_NNSR01000073_1_155, NZ_NNSR01000069_1_100, NZ_NNSR01000053_1_10, NZ_NNSR01000073_1_55, NZ_NNSR01000074_1_27

Subsystem: Alternate Carbon Metabolism